1950481.0 (lanl/friendlyNets): ubiquinol-8 biosynthesis (eukaryotic)
Organism: Bacteroidales bacterium UBA3300
3 reactions.
The model file names no subsystems; reactions are grouped by the subsystem or pathway that their identifiers have in BiGG, VMH, KEGG or MetaCyc, so a group may be only a fragment of its pathway.

1. RXN-9277, EC 1.14.13.-
   NADPH + O2 + H+ + 3-Octaprenyl-4-hydroxybenzoate → 3,4-dihydroxy-5-all-trans-octaprenylbenzoate + H2O + NADP  (cytosol)

2. 3-octaprenyl-4,5-dihydroxybenzoate methyltransferase, EC 2.1.1.114
   S-Adenosyl-L-methionine + 3,4-dihydroxy-5-all-trans-octaprenylbenzoate → S-Adenosyl-homocysteine + H+ + 3-(3,7,11,15,19,23-octamethyltetracosa-2,6,10,14,18,22-hexaenyl) -4-hydroxy-5-methoxy-benzoic acid  (cytosol)

3. RXN-9283, EC 4.1.1.-
   3-(3,7,11,15,19,23-octamethyltetracosa-2,6,10,14,18,22-hexaenyl) -4-hydroxy-5-methoxy-benzoic acid + H+ → CO2 + 2-Octaprenyl-6-methoxyphenol  (cytosol)